One subsystem of AGORA2 Escherichia coli KTE142, a genome-scale metabolic model of Escherichia coli KTE142, version 2.01: 30 reactions and 38 genes.

reaction | equation | compartment | EC | gene rule | PMID
homoserine O-succinyltransferase | L-homoserine + Succinyl-CoA → CoA + O-Succinyl-L-homoserine | cytosol | 2.3.1.46 | 1182722.3.3486.peg | -
O-succinylhomoserine lyase reversible | L-cysteine + O-Succinyl-L-homoserine ⇌ L-cystathionine + H+ + Succinate | cytosol | 4.2.99.9 | A1YU_RS05210 or WP_001297633.1 | -
cystathionine b-lyase | L-cystathionine + H2O → L-homocysteine + Ammonium + Pyruvate | cytosol | 4.4.1.8 | 1182722.3.2405_18.peg | -
Adenosylhomocysteinase | S-Adenosyl-L-homocysteine + H2O ⇌ Adenosine + L-homocysteine | cytosol | 3.3.1.1 | WP_001007142.1 | -
Cystathionine Beta-Synthase | L-homocysteine + L-serine → L-cystathionine + H2O | cytosol | 4.2.1.22 | 1182722.3.1776_5.peg or 1182722.3.1783_5.peg | -
Methionine Synthase | 5-Methyltetrahydrofolate + L-homocysteine → H+ + L-methionine + 5,6,7,8-Tetrahydrofolate | cytosol | 2.1.1.13 | 1182722.3.3493.peg | -
Methionine Adenosyltransferase | ATP + H2O + L-methionine → S-Adenosyl-L-methionine + phosphate + Diphosphate | cytosol | 2.5.1.6 | A1YU_RS26320 or A1YU_RS10445 | -
Methyltransferase | 5 Methyltetrahydropteroyltri L glutamate + S-Adenosyl-L-homocysteine + H+ ⇌ S-Adenosyl-L-methionine + Tetrahydropteroyltri L glutamate | cytosol | 2.1.1.- | A1YU_RS05770 | -
S-adenosyl-L-methionine:(S)-coclaurine-N-methyltransferase | S-Adenosyl-L-methionine + (S)-Coclaurine ⇌ S-Adenosyl-L-homocysteine + H+ + (S)-N-Methylcoclaurine | cytosol | - | WP_001286554.1 or A1YU_RS17775 | -
S-adenosylhomocysteine nucleosidase reversible | S-Adenosyl-L-homocysteine + H2O ⇌ Adenine + S-Ribosyl-L-homocysteine | cytosol | 3.2.2.9 | A1YU_RS02110 and A1YU_RS02110 | -
S-ribosylhomocysteine cleavage enzyme | S-Ribosyl-L-homocysteine → 4,5-dihydroxy-2,3-pentanedione + L-homocysteine | cytosol | 4.4.1.21 | A1YU_RS11760 or WP_001130211.1 | -
5 methyltetrahydropteroyltriglutamate homocysteine S methyltransferase | 5 Methyltetrahydropteroyltri L glutamate + L-homocysteine → L-methionine + Tetrahydropteroyltri L glutamate | cytosol | 2.1.1.14 | 1182722.3.3298_18.peg | -
methionine g lyase | H2O + L-methionine → 2-Oxobutanoate + Methanethiol + Ammonium | cytosol | 4.4.1.11 | A1YU_RS15515 | -
O-succinylhomoserine lyase (elimination), reversible | H2O + O-Succinyl-L-homoserine ⇌ 2-Oxobutanoate + H+ + Ammonium + Succinate | cytosol | 4.2.99.9 | A1YU_RS05210 or WP_001297633.1 | -
L-methionine methanethiol-lyase | L-methionine ⇌ 2-Aminobut-2-enoate + Methanethiol | cytosol | - | A1YU_RS15515 | -
L-methionine-S-oxide reductase, reversible | L-Methionine Sulfoxide + Reduced thioredoxin ⇌ H2O + L-methionine + Oxidized thioredoxin | cytosol | 1.8.4.13, 1.8.4.14 | A1YU_RS03775 | -
cysteine synthase (Thiosulfate) | O-Acetyl-L-serine + Reduced thioredoxin + thiosulfate(2-) ⇌ Acetate + L-cysteine + H+ + Sulfite + Oxidized thioredoxin | cytosol | 2.5.1.47 | A1YU_RS12930 | -
Cysteine Desulfhydrase | L-cysteine + H2O → Hydrogen sulfide + Ammonium + Pyruvate | cytosol | 4.4.1.1 | A1YU_RS10055 | -
cysteine synthase | O-Acetyl-L-serine + Hydrogen sulfide → Acetate + L-cysteine + H+ | cytosol | 2.5.1.47 | 1182722.3.1776_5.peg or 1182722.3.1783_5.peg | -
Cysteine Transaminase | 2-Oxoglutarate + L-cysteine ⇌ L-glutamate + 3-mercaptopyruvate | cytosol | 2.6.1.1, 2.6.1.3 | WP_000612044.1 | -
2-keto-4-methylthiobutyrate transamination | 2-keto-4-methylthiobutyrate + L-glutamate → 2-Oxoglutarate + L-methionine | cytosol | 2.6.1.5, 2.6.1.57 | A1YU_RS22195 | -
3-Mercaptopyruvate:Cyanide Sulfurtransferase | 3-mercaptopyruvate + Sulfite → Pyruvate + thiosulfate(2-) | cytosol | 2.8.1.2 | A1YU_RS21295 or WP_000951213.1 | -
3-sulfolactate bisulfite-lyase | 3-Sulfolactate ⇌ H+ + Pyruvate + Sulfite | cytosol | - | A1YU_RS16965 or WP_001237796.1 | -
3-Mercaptolactate:NAD+ Oxidoreductase | 3-Mercaptolactate + NAD+ ⇌ H+ + 3-mercaptopyruvate + NADH | cytosol | 1.1.1.27 | A1YU_RS07135 | -
3-Mercaptopyruvate Sulfurtransferase | hydrogen cyanide + 3-mercaptopyruvate → H+ + Pyruvate + thiocyanate | cytosol | 2.8.1.2 | A1YU_RS21295 or WP_000951213.1 | -
O-Acetyl-L-homoserine succinate-lyase (adding cysteine) | O-Acetyl-L-homoserine + L-cysteine → Acetate + L-cystathionine + H+ | cytosol | 2.5.1.48 | 1182722.3.3416.peg | -
S-adenosyl-L-methionine:S-adenosyl-L-methionine 3-amino-3-carboxypropyltransferase | 3 S-Adenosyl-L-methionine ⇌ 3 5-Methylthioadenosine + 4 H+ + Nicotianamine | cytosol | - | A1YU_RS12930 | -
RE3009C | Phosphoadenosine phosphosulfate + Reduced thioredoxin → 2 H+ + adenosine 3,5-bismonophosphate(4-) + Sulfite + Oxidized thioredoxin | cytosol | - | (unknown gene and (A1YU_RS26035 or A1YU_RS11350)) or WP_001569891.1 | -
Serine acetyltransferase (EC 2.3.1.30) | Acetyl-CoA + L-serine → O-Acetyl-L-serine + CoA | cytosol | 2.3.1.30 | 1182722.3.3024_1.peg | -
L-Serine Ammonia-Lyase Ec:4.3.1.17 | L-serine → Ammonium + Pyruvate | cytosol | 4.3.1.17 | WP_000624298.1 or WP_000622115.1 or ((A1YU_RS16170 or A1YU_RS09545 or A1YU_RS11160) and (A1YU_RS09545 or A1YU_RS11160 or A1YU_RS16170)) | -

Genes: A1YU_RS05770, WP_001007142.1, A1YU_RS02110, WP_001286554.1, A1YU_RS17775, A1YU_RS12930, A1YU_RS10055, 1182722.3.1776_5.peg, 1182722.3.1783_5.peg, WP_000612044.1, 1182722.3.2405_18.peg, A1YU_RS21295, WP_000951213.1, 1182722.3.3486.peg, A1YU_RS07135, A1YU_RS26320, A1YU_RS10445, 1182722.3.3416.peg, A1YU_RS15515, 1182722.3.3493.peg, A1YU_RS03775, 1182722.3.3298_18.peg, A1YU_RS26035, A1YU_RS11350, WP_001569891.1, A1YU_RS11760, WP_001130211.1, 1182722.3.3024_1.peg, A1YU_RS05210, WP_001297633.1, A1YU_RS16965, WP_001237796.1, A1YU_RS22195, WP_000624298.1, WP_000622115.1, A1YU_RS16170, A1YU_RS09545, A1YU_RS11160

Subsystem: Methionine and cysteine metabolism